Glycolysis / Gluconeogenesis - Rhizobium leguminosarum bv. trifolii WSM2304
KEGG pathway rlt00010
Organism: Rhizobium leguminosarum bv. trifolii WSM2304 (Prokaryotes > Bacteria > Alphaproteobacteria > Rhizobium)
Projected from a reference pathway through KEGG orthologs, so not all of it need apply to this organism.
Only part of this genome's gene assignments is listed here.
Class: Metabolism > Carbohydrate metabolism

## Glycolysis, core module involving three-carbon compounds (module M00002, complete in this genome)
(1) Glycerone phosphate <=> D-Glyceraldehyde 3-phosphate. D-Glyceraldehyde 3-phosphate <=> Glycerone phosphate (R01015, EC 5.3.1.1). Catalysed by triosephosphate isomerase (TIM): Rleg2_1834.
(2) D-Glyceraldehyde 3-phosphate <=> 3-Phospho-D-glyceroyl phosphate. D-Glyceraldehyde 3-phosphate + Orthophosphate + NAD+ <=> 3-Phospho-D-glyceroyl phosphate + NADH + H+ (R01061, EC 1.2.1.12). Catalysed by glyceraldehyde 3-phosphate dehydrogenase (phosphorylating): Rleg2_3237.
(3) 3-Phospho-D-glyceroyl phosphate <=> 3-Phospho-D-glycerate. ATP + 3-Phospho-D-glycerate <=> ADP + 3-Phospho-D-glyceroyl phosphate (R01512, EC 2.7.2.3). Catalysed by phosphoglycerate kinase: Rleg2_3241.
(4) 3-Phospho-D-glycerate <=> 2-Phospho-D-glycerate. 2-Phospho-D-glycerate <=> 3-Phospho-D-glycerate (R01518, EC 5.4.2.11). Catalysed by 2,3-bisphosphoglycerate-dependent phosphoglycerate mutase: Rleg2_1988, Rleg2_4126.
(5) 2-Phospho-D-glycerate <=> Phosphoenolpyruvate. 2-Phospho-D-glycerate <=> Phosphoenolpyruvate + H2O (R00658, EC 4.2.1.11). Catalysed by enolase 1/2/3: Rleg2_1601.
(6) Phosphoenolpyruvate => Pyruvate. ATP + Pyruvate <=> ADP + Phosphoenolpyruvate (R00200, EC 2.7.1.40). Catalysed by pyruvate kinase: Rleg2_3289.

## Pyruvate oxidation, pyruvate => acetyl-CoA (module M00307, complete in this genome)
(1) Pyruvate + Thiamin diphosphate => 2-(alpha-Hydroxyethyl)thiamine diphosphate. Pyruvate + Thiamin diphosphate <=> 2-(alpha-Hydroxyethyl)thiamine diphosphate + CO2 (R00014, EC 1.2.4.1). Catalysed by pyruvate dehydrogenase E1 component subunit alpha: Rleg2_1603; pyruvate dehydrogenase E1 component subunit beta: Rleg2_1604.
(2) 2-(alpha-Hydroxyethyl)thiamine diphosphate + Enzyme N6-(lipoyl)lysine <=> [Dihydrolipoyllysine-residue acetyltransferase] S-acetyldihydrolipoyllysine + Thiamin diphosphate (R03270, EC 1.2.4.1). Catalysed by pyruvate dehydrogenase E1 component subunit alpha: Rleg2_1603; pyruvate dehydrogenase E1 component subunit beta: Rleg2_1604.
(3) [Dihydrolipoyllysine-residue acetyltransferase] S-acetyldihydrolipoyllysine <=> Acetyl-CoA + Enzyme N6-(dihydrolipoyl)lysine. Acetyl-CoA + Enzyme N6-(dihydrolipoyl)lysine <=> CoA + [Dihydrolipoyllysine-residue acetyltransferase] S-acetyldihydrolipoyllysine (R02569, EC 2.3.1.12). Catalysed by pyruvate dehydrogenase E2 component (dihydrolipoyllysine-residue acetyltransferase): Rleg2_1605.
* Alternative to steps 1-3: Pyruvate => Acetyl-CoA. Pyruvate + CoA + NAD+ <=> Acetyl-CoA + CO2 + NADH + H+ (R00209, EC 1.2.1.104). Catalysed by pyruvate dehydrogenase E1 component subunit alpha: Rleg2_1603; pyruvate dehydrogenase E1 component subunit beta: Rleg2_1604; dihydrolipoyl dehydrogenase: Rleg2_1608, Rleg2_3674, Rleg2_4388; pyruvate dehydrogenase E2 component (dihydrolipoyllysine-residue acetyltransferase): Rleg2_1605.
(4) Enzyme N6-(dihydrolipoyl)lysine <=> Enzyme N6-(lipoyl)lysine. Enzyme N6-(dihydrolipoyl)lysine + NAD+ <=> Enzyme N6-(lipoyl)lysine + NADH + H+ (R07618, EC 1.8.1.4). Catalysed by dihydrolipoyl dehydrogenase: Rleg2_1608, Rleg2_3674, Rleg2_4388.

## Glycolysis (Embden-Meyerhof pathway), glucose => pyruvate (module M00001, partly present)
(1) alpha-D-Glucose => alpha-D-Glucose 6-phosphate. ATP + alpha-D-Glucose <=> ADP + alpha-D-Glucose 6-phosphate (R01786, EC 2.7.1.2). Catalysed by glucokinase: Rleg2_4129; glucokinase: Rleg2_5489.
(2) alpha-D-Glucose 6-phosphate <=> D-Fructose 6-phosphate (R13199, EC 5.3.1.9). Catalysed by glucose-6-phosphate isomerase: Rleg2_0137; glucose-6-phosphate isomerase, archaeal: Rleg2_3842.
(3) D-Fructose 6-phosphate => D-Fructose 1,6-bisphosphate. Reaction R00756 or R05805.
(4) D-Fructose 1,6-bisphosphate <=> Glycerone phosphate + D-Glyceraldehyde 3-phosphate (R01068, EC 4.1.2.13). Catalysed by fructose-bisphosphate aldolase, class I: Rleg2_3242; fructose-bisphosphate aldolase, class I: Rleg2_5482.
(5) Glycerone phosphate <=> D-Glyceraldehyde 3-phosphate. Reaction R01015 (Rleg2_1834), as in step 1 of module M00002.
(6) D-Glyceraldehyde 3-phosphate <=> 3-Phospho-D-glyceroyl phosphate. Reaction R01061 (Rleg2_3237), as in step 2 of module M00002.
(7) 3-Phospho-D-glyceroyl phosphate <=> 3-Phospho-D-glycerate. Reaction R01512 (Rleg2_3241), as in step 3 of module M00002.
(8) 3-Phospho-D-glycerate <=> 2-Phospho-D-glycerate. Reaction R01518 (Rleg2_1988, Rleg2_4126), as in step 4 of module M00002.
(9) 2-Phospho-D-glycerate <=> Phosphoenolpyruvate. Reaction R00658 (Rleg2_1601), as in step 5 of module M00002.
(10) Phosphoenolpyruvate => Pyruvate. Reaction R00200 (Rleg2_3289), as in step 6 of module M00002.

## Further reactions
* Oxaloacetate => Phosphoenolpyruvate. ATP + Oxaloacetate <=> ADP + Phosphoenolpyruvate + CO2 (R00341, EC 4.1.1.49). Catalysed by phosphoenolpyruvate carboxykinase (ATP): Rleg2_3970.
* alpha-D-Glucose <=> beta-D-Glucose (R01602, EC 5.1.3.3). Catalysed by aldose 1-epimerase: Rleg2_3474, Rleg2_3804.
* beta-D-Glucose => beta-D-Glucose 6-phosphate. ATP + beta-D-Glucose <=> ADP + beta-D-Glucose 6-phosphate (R01600, EC 2.7.1.2). Catalysed by glucokinase: Rleg2_4129; glucokinase: Rleg2_5489.
* alpha-D-Glucose 6-phosphate <=> beta-D-Glucose 6-phosphate (R02739, EC 5.3.1.9). Catalysed by glucose-6-phosphate isomerase: Rleg2_0137; glucose-6-phosphate isomerase, archaeal: Rleg2_3842.
* alpha-D-Glucose 6-phosphate <=> beta-D-Fructose 6-phosphate (R02740, EC 5.3.1.9). Catalysed by glucose-6-phosphate isomerase: Rleg2_0137; glucose-6-phosphate isomerase, archaeal: Rleg2_3842.
* D-Fructose 6-phosphate <=> D-Fructose 1,6-bisphosphate. Diphosphate + D-Fructose 6-phosphate <=> Orthophosphate + D-Fructose 1,6-bisphosphate (R00764, EC 2.7.1.90). Catalysed by diphosphate-dependent phosphofructokinase: Rleg2_2609.
* Pyruvate <=> Phosphoenolpyruvate. ATP + Pyruvate + Orthophosphate <=> AMP + Phosphoenolpyruvate + Diphosphate (R00206, EC 2.7.9.1). Catalysed by pyruvate, orthophosphate dikinase: Rleg2_0662.
* Acetate => Acetyl-CoA. ATP + Acetate + CoA <=> AMP + Diphosphate + Acetyl-CoA (R00235, EC 6.2.1.1). Catalysed by acetyl-CoA synthetase: Rleg2_3543, Rleg2_3920, Rleg2_6131.
* Acetaldehyde <=> Acetate. Acetaldehyde + NAD+ + H2O <=> Acetate + NADH + H+ (R00710, EC 1.2.1.3). Catalysed by aldehyde dehydrogenase (NAD+): Rleg2_4420, Rleg2_4997, Rleg2_5299, Rleg2_6310.
* Acetaldehyde <=> Acetate. Acetaldehyde + NADP+ + H2O <=> Acetate + NADPH + H+ (R00711, EC 1.2.1.-). Catalysed by aldehyde dehydrogenase: Rleg2_3506.
* Ethanol <=> Acetaldehyde. Ethanol + NADP+ <=> Acetaldehyde + NADPH + H+ (R00746, EC 1.1.1.2). Catalysed by alcohol dehydrogenase (NADP+): Rleg2_2499.
* Ethanol <=> Acetaldehyde. Ethanol + NAD+ <=> Acetaldehyde + NADH + H+ (R00754, EC 1.1.1.1). Catalysed by alcohol dehydrogenase: Rleg2_0831, Rleg2_2113; S-(hydroxymethyl)glutathione dehydrogenase / alcohol dehydrogenase: Rleg2_1875, Rleg2_4918, Rleg2_4957.
* D-Glucose 1-phosphate <=> alpha-D-Glucose 6-phosphate (R00959, EC 5.4.2.2). Catalysed by phosphoglucomutase: Rleg2_3351.

## Modules complete in this genome
* Glycolysis, core module involving three-carbon compounds (M00002)
* Pyruvate oxidation, pyruvate => acetyl-CoA (M00307)
